One subsystem of AGORA2 Helicobacter pylori Hp P 16, a genome-scale metabolic model of Helicobacter pylori Hp P 16, version 2.01: 142 reactions and 31 genes.
Reactions are grouped by the subsystem they have in other AGORA2 strains.

1. S-adenosylhomocysteine nucleosidase, EC 3.2.2.9
   S-Adenosyl-L-homocysteine + H2O -> Adenine + S-Ribosyl-L-homocysteine  (cytoplasm)

2. 14-methyl-hexa-decanoyl-ACP[acyl-carrier-protein] transferase, EC 2.3.1.180
   14-methyl-hexa-decanoyl-ACP + CoA <-> acyl carrier protein + fa12coa,Anteiso-C17:0 CoA Anteisoheptadecanoyl-CoA  (cytoplasm)
   Genes: AYS05_RS00340 or WP_001198978.1

3. 2-methylbutanoyl-CoA[acyl-carrier-protein] transferase, EC 2.3.1.180
   2-methylbutanoyl-CoA(4-) + acyl carrier protein <-> 2-methylbutanoyl-ACP,2-methylbutyryl-ACP + CoA  (cytoplasm)
   Genes: AYS05_RS00340 or WP_001198978.1

4. 12-methyl-tetra-decanoyl-ACP[acyl-carrier-protein] transferase, EC 2.3.1.180
   12-methyl-tetra-decanoyl-ACP + CoA <-> acyl carrier protein + fa4coa,Anteiso-C15:0 CoA Anteisopentadecanoyl-CoA  (cytoplasm)
   Genes: WP_001198978.1 or AYS05_RS00340

5. 2-methylpropionyl-CoA[acyl-carrier-protein] transferase, EC 2.3.1.180
   acyl carrier protein + isobutyryl-CoA(4-) <-> 2-methylpropionyl-ACP,isobutyryl-ACP + CoA  (cytoplasm)
   Genes: WP_001198978.1 or AYS05_RS00340

6. 14-methyl-pentadecanoyl-ACP[acyl-carrier-protein] transferase, EC 2.3.1.180
   14-methyl-pentadecanoyl-ACP + CoA <-> acyl carrier protein + fa6coa,Iso-C16:0 CoA Isohexadecanoyl-CoA  (cytoplasm)
   Genes: WP_001198978.1 or AYS05_RS00340

7. 15-methyl-hexa-decanoyl-ACP[acyl-carrier-protein] transferase, EC 2.3.1.180
   15-methyl-hexa-decanoyl-ACP + CoA <-> acyl carrier protein + fa11coa, Iso-C17:0 CoA Isoheptadecanoyl-CoA  (cytoplasm)
   Genes: AYS05_RS00340 or WP_001198978.1

8. 13-methyl-tetra-decanoyl-ACP[acyl-carrier-protein] transferase, EC 2.3.1.180
   13-methyl-tetra-decanoyl-ACP + CoA <-> acyl carrier protein + fa3coa,Iso-C15:0 CoA Isopentadecanoyl-CoA  (cytoplasm)
   Genes: AYS05_RS00340 or WP_001198978.1

9. 12-methyl-tridecanoyl-ACP[acyl-carrier-protein] transferase, EC 2.3.1.180
   12-methyl-tridecanoyl-ACP + CoA <-> acyl carrier protein + fa1coa,Iso-C14:0 CoA Isotetradecanoyl-CoA  (cytoplasm)
   Genes: WP_001198978.1 or AYS05_RS00340

10. 3-methylbutanoyl-CoA[acyl-carrier-protein] transferase, EC 2.3.1.180
   acyl carrier protein + Isovaleryl-CoA <-> 3-methylbutanoyl-ACP,isovaleryl-ACP + CoA  (cytoplasm)
   Genes: AYS05_RS00340 or WP_001198978.1

11. Malonyl CoAacyl carrier protein S malonyltransferase
   acyl carrier protein + Malonyl-CoA -> CoA + Malonyl-[acyl-carrier protein]  (cytoplasm)
   Genes: AYS05_RS00340 or WP_001198978.1

12. hexadecanoyl-ACP[acyl-carrier-protein] transferase, EC 2.3.1.180
   CoA + Palmitoyl-ACP (n-C16:0ACP) <-> acyl carrier protein + Palmitoyl-CoA (n-C16:0CoA)  (cytoplasm)
   Genes: AYS05_RS00340 or WP_001198978.1

13. stearyl-ACP[acyl-carrier-protein] transferase, EC 2.3.1.180
   CoA + Octadecanoyl-ACP (n-C18:0ACP) <-> acyl carrier protein + Stearoyl-CoA (n-C18:0CoA)  (cytoplasm)
   Genes: WP_001198978.1 or AYS05_RS00340

14. tetradecanoyl-ACP[acyl-carrier-protein] transferase, EC 2.3.1.180
   CoA + Myristoyl-ACP (n-C14:0ACP) <-> acyl carrier protein + Tetradecanoyl-CoA (n-C14:0CoA)  (cytoplasm)
   Genes: WP_001198978.1 or AYS05_RS00340

15. myristoyl-1-acylglycerol-3-phosphate O-acyltransferase, EC 2.3.1.51
   1-tetradecanoyl-sn-glycerol 3-phosphate + Tetradecanoyl-CoA (n-C14:0CoA) -> CoA + 1,2-ditetradecanoyl-sn-glycerol 3-phosphate  (cytoplasm)
   Genes: WP_000841277.1 or AYS05_RS06180

16. CDP-diacylglycerol synthetase (n-C14:0), EC 2.7.7.41
   CTP + H+ + 1,2-ditetradecanoyl-sn-glycerol 3-phosphate -> CDP-1,2-ditetradecanoylglycerol + Diphosphate  (cytoplasm)
   Genes: AYS05_RS00935 or WP_000657928.1

17. CDP-Diacylglycerol pyrophostatase (n-C14:0), EC 3.6.1.26
   CDP-1,2-ditetradecanoylglycerol + H2O -> CMP + 2 H+ + 1,2-ditetradecanoyl-sn-glycerol 3-phosphate  (cytoplasm)
   Genes: AYS05_RS04820

18. Phosphatidylglycerol synthase (n-C14:0), EC 2.7.8.5
   CDP-1,2-ditetradecanoylglycerol + Glycerol 3-phosphate -> CMP + H+ + Phosphatidylglycerophosphate (ditetradecanoyl, n-C14:0)  (cytoplasm)
   Genes: WP_000866197.1 or AYS05_RS02000

19. phosphatidylglycerol phosphate phosphatase (n-C14:0), EC 3.1.3.27
   H2O + Phosphatidylglycerophosphate (ditetradecanoyl, n-C14:0) -> Phosphatidylglycerol (ditetradecanoyl, n-C14:0) + phosphate  (cytoplasm)
   Genes: WP_000357344.1 or AYS05_RS04145

20. Phosphatidylserine syntase (n-C14:0), EC 2.7.8.8
   CDP-1,2-ditetradecanoylglycerol + L-serine -> CMP + H+ + phosphatidylserine (ditetradecanoyl, n-C14:0)  (cytoplasm)
   Genes: WP_001122192.1 or AYS05_RS01720

21. Phosphatidylserine decarboxylase (n-C14:0), EC 4.1.1.65
   H+ + phosphatidylserine (ditetradecanoyl, n-C14:0) -> CO2 + phosphatidylethanolamine (ditetradecanoyl, n-C14:0)  (cytoplasm)
   Genes: WP_000226200.1

22. stearoyl-1-acylglycerol-3-phosphate O-acyltransferase, EC 2.3.1.51
   1-octadecanoyl-sn-glycerol 3-phosphate + Stearoyl-CoA (n-C18:0CoA) -> CoA + 1,2-dioctadecanoyl-sn-glycerol 3-phosphate  (cytoplasm)
   Genes: WP_000841277.1 or AYS05_RS06180

23. CDP-diacylglycerol synthetase (n-C18:0), EC 2.7.7.41
   CTP + H+ + 1,2-dioctadecanoyl-sn-glycerol 3-phosphate -> CDP-1,2-dioctadecanoylglycerol + Diphosphate  (cytoplasm)
   Genes: AYS05_RS00935 or WP_000657928.1

24. CDP-Diacylglycerol pyrophostatase (n-C18:0), EC 3.6.1.26
   CDP-1,2-dioctadecanoylglycerol + H2O -> CMP + 2 H+ + 1,2-dioctadecanoyl-sn-glycerol 3-phosphate  (cytoplasm)
   Genes: AYS05_RS04820

25. Phosphatidylglycerol synthase (n-C18:0), EC 2.7.8.5
   CDP-1,2-dioctadecanoylglycerol + Glycerol 3-phosphate -> CMP + H+ + Phosphatidylglycerophosphate (dioctadecanoyl, n-C18:0)  (cytoplasm)
   Genes: WP_000866197.1 or AYS05_RS02000

26. phosphatidylglycerol phosphate phosphatase (n-C18:0), EC 3.1.3.27
   H2O + Phosphatidylglycerophosphate (dioctadecanoyl, n-C18:0) -> Phosphatidylglycerol (dioctadecanoyl, n-C18:0) + phosphate  (cytoplasm)
   Genes: WP_000357344.1 or AYS05_RS04145

27. stearoyl-cardiolipin synthase, EC 2.7.8.-
   2 Phosphatidylglycerol (dioctadecanoyl, n-C18:0) <-> cardiolipin (tetraoctadecanoyl, n-C18:0) + Glycerol  (cytoplasm)

28. anteisoheptadecanoyl-cardiolipin synthase, EC 2.7.8.-
   2 Phosphatidylglycerol (14-methyl-hexadecanoyl, anteiso-C17) <-> cardiolipin (14-methyl-hexadecanoyl, anteiso-C17) + Glycerol  (cytoplasm)

29. isoheptadecanoyl-cardiolipin synthase, EC 2.7.8.-
   2 Phosphatidylglycerol (15-methyl-hexadecanoyl, iso-C17) <-> cardiolipin (15-methyl-hexadecanoyl, iso-C17) + Glycerol  (cytoplasm)

30. Phosphatidylserine syntase (n-C18:0), EC 2.7.8.8
   CDP-1,2-dioctadecanoylglycerol + L-serine -> CMP + H+ + phosphatidylserine (dioctadecanoyl, n-C18:0)  (cytoplasm)
   Genes: AYS05_RS01720 or WP_001122192.1

31. Phosphatidylserine decarboxylase (n-C18:0), EC 4.1.1.65
   H+ + phosphatidylserine (dioctadecanoyl, n-C18:0) -> CO2 + phosphatidylethanolamine (dioctadecanoyl, n-C18:0)  (cytoplasm)
   Genes: WP_000226200.1

32. palmitoyl-1-acylglycerol-3-phosphate O-acyltransferase, EC 2.3.1.51
   1-hexadecanoyl-sn-glycerol 3-phosphate + Palmitoyl-CoA (n-C16:0CoA) -> CoA + 1,2-dihexadecanoyl-sn-glycerol 3-phosphate  (cytoplasm)
   Genes: WP_000841277.1 or AYS05_RS06180

33. CDP-diacylglycerol synthetase (n-C16:0), EC 2.7.7.41
   CTP + H+ + 1,2-dihexadecanoyl-sn-glycerol 3-phosphate -> CDP-1,2-dihexadecanoylglycerol + Diphosphate  (cytoplasm)
   Genes: WP_000657928.1 or AYS05_RS00935

34. CDP-Diacylglycerol pyrophostatase (n-C16:0), EC 3.6.1.26
   CDP-1,2-dihexadecanoylglycerol + H2O -> CMP + 2 H+ + 1,2-dihexadecanoyl-sn-glycerol 3-phosphate  (cytoplasm)
   Genes: AYS05_RS04820

35. Phosphatidylglycerol synthase (n-C16:0), EC 2.7.8.5
   CDP-1,2-dihexadecanoylglycerol + Glycerol 3-phosphate -> CMP + H+ + Phosphatidylglycerophosphate (dihexadecanoyl, n-C16:0)  (cytoplasm)
   Genes: WP_000866197.1 or AYS05_RS02000

36. phosphatidylglycerol phosphate phosphatase (n-C16:0), EC 3.1.3.27
   H2O + Phosphatidylglycerophosphate (dihexadecanoyl, n-C16:0) -> Phosphatidylglycerol (dihexadecanoyl, n-C16:0) + phosphate  (cytoplasm)
   Genes: AYS05_RS04145 or WP_000357344.1

37. Phosphatidylserine syntase (n-C16:0), EC 2.7.8.8
   CDP-1,2-dihexadecanoylglycerol + L-serine -> CMP + H+ + phosphatidylserine (dihexadecanoyl, n-C16:0)  (cytoplasm)
   Genes: AYS05_RS01720 or WP_001122192.1

38. Phosphatidylserine decarboxylase (n-C16:0), EC 4.1.1.65
   H+ + phosphatidylserine (dihexadecanoyl, n-C16:0) -> CO2 + phosphatidylethanolamine (dihexadecanoyl, n-C16:0)  (cytoplasm)
   Genes: WP_000226200.1

39. isotetradecanoyl-1-acylglycerol-3-phosphate O-acyltransferase, EC 2.3.1.51
   1-isotetradecanoyl-sn-glycerol 3-phosphate (12-methyl-tridecanoyl, iso-C14) + fa1coa,Iso-C14:0 CoA Isotetradecanoyl-CoA -> CoA + H+ + 1,2-diisotetradecanoyl-sn-glycerol 3-phosphate (12-methyl-tridecanoyl, iso-C14)  (cytoplasm)
   Genes: WP_000841277.1 or AYS05_RS06180

40. isotetradecanoyl-phosphatidate cytidylyltransferase, EC 2.7.7.41
   CTP + H+ + 1,2-diisotetradecanoyl-sn-glycerol 3-phosphate (12-methyl-tridecanoyl, iso-C14) -> CDP-1,2-diisotetradecanoylglycerol (12-methyl-tridecanoyl, iso-C14) + Diphosphate  (cytoplasm)
   Genes: AYS05_RS00935 or WP_000657928.1

41. isotetradecanoyl-CDPdiacylglycerolsn-glycerol-3-phosphate 3-phosphatidyltransferase, EC 2.7.8.5
   CDP-1,2-diisotetradecanoylglycerol (12-methyl-tridecanoyl, iso-C14) + Glycerol 3-phosphate -> CMP + H+ + Phosphatidylglycerophosphate (12-methyltridecanoyl, iso-C14)  (cytoplasm)
   Genes: WP_000866197.1 or AYS05_RS02000

42. isotetradecanoyl-Phosphatidylglycerophosphate phosphohydrolase, EC 3.1.3.27
   H2O + Phosphatidylglycerophosphate (12-methyltridecanoyl, iso-C14) -> Phosphatidylglycerol (12-methyltridecanoyl, iso-C14) + phosphate  (cytoplasm)
   Genes: WP_000357344.1 or AYS05_RS04145

43. isotetradecanoyl-CDPdiacylglycerol-serine O-phosphatidyltransferase, EC 2.7.8.8
   CDP-1,2-diisotetradecanoylglycerol (12-methyl-tridecanoyl, iso-C14) + L-serine -> CMP + H+ + Phosphatidylserine (12-methyl-tridecanoyl, iso-C14)  (cytoplasm)
   Genes: WP_001122192.1 or AYS05_RS01720

44. isotetradecanoyl-phosphatidylserine decarboxylase, EC 4.1.1.65
   H+ + Phosphatidylserine (12-methyl-tridecanoyl, iso-C14) -> CO2 + Phosphatidylethanolamine (12-methyl-tridecanoyl, iso-C14)  (cytoplasm)
   Genes: WP_000226200.1

45. isotetradecanoyl-glycerol-3-phosphate O-acyltransferase, EC 2.3.1.15
   Glycerol 3-phosphate + H+ + fa1coa,Iso-C14:0 CoA Isotetradecanoyl-CoA -> 1-isotetradecanoyl-sn-glycerol 3-phosphate (12-methyl-tridecanoyl, iso-C14) + CoA  (cytoplasm)
   Genes: WP_000446716.1 or (AYS05_RS00865 and AYS05_RS06685)

46. isopentadecanoyl-1-acylglycerol-3-phosphate O-acyltransferase, EC 2.3.1.51
   1-isopentadecanoyl-sn-glycerol 3-phosphate (13-methyl-tetradecanoyl, iso-C15) + fa3coa,Iso-C15:0 CoA Isopentadecanoyl-CoA -> CoA + H+ + 1,2-diisopentadecanoyl-sn-glycerol 3-phosphate (13-methyl-tetradecanoyl, iso-C15)  (cytoplasm)
   Genes: WP_000841277.1 or AYS05_RS06180

47. isopentadecanoyl-phosphatidate cytidylyltransferase, EC 2.7.7.41
   CTP + H+ + 1,2-diisopentadecanoyl-sn-glycerol 3-phosphate (13-methyl-tetradecanoyl, iso-C15) -> CDP-1,2-diisopentadecanoylglycerol (13-methyl-tetradecanoyl, iso-C15) + Diphosphate  (cytoplasm)
   Genes: WP_000657928.1 or AYS05_RS00935

48. isopentadecanoyl-CDPdiacylglycerolsn-glycerol-3-phosphate 3-phosphatidyltransferase, EC 2.7.8.5
   CDP-1,2-diisopentadecanoylglycerol (13-methyl-tetradecanoyl, iso-C15) + Glycerol 3-phosphate -> CMP + H+ + Phosphatidylglycerophosphate (13-methyltetradecanoyl, iso-C15)  (cytoplasm)
   Genes: AYS05_RS02000 or WP_000866197.1

49. isopentadecanoyl-Phosphatidylglycerophosphate phosphohydrolase, EC 3.1.3.27
   H2O + Phosphatidylglycerophosphate (13-methyltetradecanoyl, iso-C15) -> Phosphatidylglycerol (13-methyltetradecanoyl, iso-C15) + phosphate  (cytoplasm)
   Genes: AYS05_RS04145 or WP_000357344.1

50. isopentadecanoyl-CDPdiacylglycerol-serine O-phosphatidyltransferase, EC 2.7.8.8
   CDP-1,2-diisopentadecanoylglycerol (13-methyl-tetradecanoyl, iso-C15) + L-serine -> CMP + H+ + Phosphatidylserine (13-methyl-tetradecanoyl, iso-C15)  (cytoplasm)
   Genes: AYS05_RS01720 or WP_001122192.1

51. isopentadecanoyl-phosphatidylserine decarboxylase, EC 4.1.1.65
   H+ + Phosphatidylserine (13-methyl-tetradecanoyl, iso-C15) -> CO2 + Phosphatidylethanolamine (13-methyl-tetradecanoyl, iso-C15)  (cytoplasm)
   Genes: WP_000226200.1

52. isopentadecanoyl-glycerol-3-phosphate O-acyltransferase, EC 2.3.1.15
   Glycerol 3-phosphate + H+ + fa3coa,Iso-C15:0 CoA Isopentadecanoyl-CoA -> 1-isopentadecanoyl-sn-glycerol 3-phosphate (13-methyl-tetradecanoyl, iso-C15) + CoA  (cytoplasm)
   Genes: WP_000446716.1 or (AYS05_RS06685 and AYS05_RS00865)

53. isoheptadecanoyl-1-acylglycerol-3-phosphate O-acyltransferase, EC 2.3.1.51
   1-isoheptadecanoyl-sn-glycerol 3-phosphate (15-methyl-hexadecanoyl, iso-C17) + fa11coa, Iso-C17:0 CoA Isoheptadecanoyl-CoA -> CoA + 1,2-diisoheptadecanoyl-sn-glycerol 3-phosphate (15-methyl-hexadecanoyl, iso-C17)  (cytoplasm)
   Genes: WP_000841277.1 or AYS05_RS06180

54. isoheptadecanoyl-phosphatidate cytidylyltransferase, EC 2.7.7.41
   CTP + H+ + 1,2-diisoheptadecanoyl-sn-glycerol 3-phosphate (15-methyl-hexadecanoyl, iso-C17) -> CDP-1,2-diisoheptadecanoylglycerol (15-methyl-hexadecanoyl, iso-C17) + Diphosphate  (cytoplasm)
   Genes: WP_000657928.1 or AYS05_RS00935

55. isoheptadecanoyl-CDPdiacylglycerolsn-glycerol-3-phosphate 3-phosphatidyltransferase, EC 2.7.8.5
   CDP-1,2-diisoheptadecanoylglycerol (15-methyl-hexadecanoyl, iso-C17) + Glycerol 3-phosphate -> CMP + H+ + Phosphatidylglycerophosphate (15-methyl-hexadecanoyl, iso-C17)  (cytoplasm)
   Genes: AYS05_RS02000 or WP_000866197.1

56. isoheptadecanoyl-Phosphatidylglycerophosphate phosphohydrolase, EC 3.1.3.27
   H2O + Phosphatidylglycerophosphate (15-methyl-hexadecanoyl, iso-C17) -> Phosphatidylglycerol (15-methyl-hexadecanoyl, iso-C17) + phosphate  (cytoplasm)
   Genes: AYS05_RS04145 or WP_000357344.1

57. isoheptadecanoyl-CDPdiacylglycerol-serine O-phosphatidyltransferase, EC 2.7.8.8
   CDP-1,2-diisoheptadecanoylglycerol (15-methyl-hexadecanoyl, iso-C17) + L-serine -> CMP + H+ + Phosphatidylserine (15-methyl-hexadecanoyl, iso-C17)  (cytoplasm)
   Genes: WP_001122192.1 or AYS05_RS01720

58. isoheptadecanoyl-phosphatidylserine decarboxylase, EC 4.1.1.65
   H+ + Phosphatidylserine (15-methyl-hexadecanoyl, iso-C17) -> CO2 + Phosphatidylethanolamine (15-methyl-hexadecanoyl, iso-C17)  (cytoplasm)
   Genes: WP_000226200.1

59. isoheptadecanoyl-glycerol-3-phosphate O-acyltransferase, EC 2.3.1.15
   Glycerol 3-phosphate + fa11coa, Iso-C17:0 CoA Isoheptadecanoyl-CoA -> 1-isoheptadecanoyl-sn-glycerol 3-phosphate (15-methyl-hexadecanoyl, iso-C17) + CoA  (cytoplasm)
   Genes: WP_000446716.1 or (AYS05_RS06685 and AYS05_RS00865)

60. isohexadecanoyl-1-acylglycerol-3-phosphate O-acyltransferase, EC 2.3.1.51
   1-isohexadecanoyl-sn-glycerol 3-phosphate (14-methyl-pentadecanoyl, iso-C16) + fa6coa,Iso-C16:0 CoA Isohexadecanoyl-CoA -> CoA + H+ + 1,2-diisohexadecanoyl-sn-glycerol 3-phosphate (14-methyl-pentadecanoyl, iso-C16)  (cytoplasm)
   Genes: WP_000841277.1 or AYS05_RS06180

61. isohexadecanoyl-phosphatidate cytidylyltransferase, EC 2.7.7.41
   CTP + H+ + 1,2-diisohexadecanoyl-sn-glycerol 3-phosphate (14-methyl-pentadecanoyl, iso-C16) -> CDP-1,2-diisohexadecanoylglycerol (14-methyl-pentadecanoyl, iso-C16) + Diphosphate  (cytoplasm)
   Genes: WP_000657928.1 or AYS05_RS00935

62. isohexadecanoyl-CDPdiacylglycerolsn-glycerol-3-phosphate 3-phosphatidyltransferase, EC 2.7.8.5
   CDP-1,2-diisohexadecanoylglycerol (14-methyl-pentadecanoyl, iso-C16) + Glycerol 3-phosphate -> CMP + H+ + Phosphatidylglycerophosphate (14-methylpentadecanoyl, iso-C16)  (cytoplasm)
   Genes: WP_000866197.1 or AYS05_RS02000

63. isohexadecanoyl-Phosphatidylglycerophosphate phosphohydrolase, EC 3.1.3.27
   H2O + Phosphatidylglycerophosphate (14-methylpentadecanoyl, iso-C16) -> Phosphatidylglycerol (14-methylpentadecanoyl, iso-C16) + phosphate  (cytoplasm)
   Genes: WP_000357344.1 or AYS05_RS04145

64. isohexadecanoyl-CDPdiacylglycerol-serine O-phosphatidyltransferase, EC 2.7.8.8
   CDP-1,2-diisohexadecanoylglycerol (14-methyl-pentadecanoyl, iso-C16) + L-serine -> CMP + H+ + Phosphatidylserine (14-methyl-pentadecanoyl, iso-C16)  (cytoplasm)
   Genes: WP_001122192.1 or AYS05_RS01720

65. isohexadecanoyl-phosphatidylserine decarboxylase, EC 4.1.1.65
   H+ + Phosphatidylserine (14-methyl-pentadecanoyl, iso-C16) -> CO2 + Phosphatidylethanolamine (14-methyl-pentadecanoyl, iso-C16)  (cytoplasm)
   Genes: WP_000226200.1

66. isohexadecanoyl-glycerol-3-phosphate O-acyltransferase, EC 2.3.1.15
   Glycerol 3-phosphate + H+ + fa6coa,Iso-C16:0 CoA Isohexadecanoyl-CoA -> 1-isohexadecanoyl-sn-glycerol 3-phosphate (14-methyl-pentadecanoyl, iso-C16) + CoA  (cytoplasm)
   Genes: WP_000446716.1 or (AYS05_RS06685 and AYS05_RS00865)

67. anteisopentadecanoyl-1-acylglycerol-3-phosphate O-acyltransferase, EC 2.3.1.51
   1-anteisopentadecanoyl-sn-glycerol 3-phosphate (12-methyl-tetradecanoyl, anteiso-C15) + fa4coa,Anteiso-C15:0 CoA Anteisopentadecanoyl-CoA -> CoA + H+ + 1,2-dianteisopentadecanoyl-sn-glycerol 3-phosphate (12-methyl-tetradecanoyl, anteiso-C15)  (cytoplasm)
   Genes: AYS05_RS06180 or WP_000841277.1

68. anteisopentadecanoyl-phosphatidate cytidylyltransferase, EC 2.7.7.41
   CTP + H+ + 1,2-dianteisopentadecanoyl-sn-glycerol 3-phosphate (12-methyl-tetradecanoyl, anteiso-C15) -> CDP-1,2-dianteisopentadecanoylglycerol (12-methyl-tetradecanoyl, anteiso-C15) + Diphosphate  (cytoplasm)
   Genes: AYS05_RS00935 or WP_000657928.1

69. anteisopentadecanoyl-CDPdiacylglycerolsn-glycerol-3-phosphate 3-phosphatidyltransferase, EC 2.7.8.5
   CDP-1,2-dianteisopentadecanoylglycerol (12-methyl-tetradecanoyl, anteiso-C15) + Glycerol 3-phosphate -> CMP + H+ + Phosphatidylglycerophosphate (12-methyl-tetradecanoyl, anteiso-C15)  (cytoplasm)
   Genes: WP_000866197.1 or AYS05_RS02000

70. anteisopentadecanoyl-Phosphatidylglycerophosphate phosphohydrolase, EC 3.1.3.27
   H2O + Phosphatidylglycerophosphate (12-methyl-tetradecanoyl, anteiso-C15) -> Phosphatidylglycerol (12-methyl-tetradecanoyl, anteiso-C15) + phosphate  (cytoplasm)
   Genes: WP_000357344.1 or AYS05_RS04145

71. anteisopentadecanoyl-CDPdiacylglycerol-serine O-phosphatidyltransferase, EC 2.7.8.8
   CDP-1,2-dianteisopentadecanoylglycerol (12-methyl-tetradecanoyl, anteiso-C15) + L-serine -> CMP + H+ + Phosphatidylserine (12-methyl-tetradecanoyl, anteiso-C15)  (cytoplasm)
   Genes: WP_001122192.1 or AYS05_RS01720

72. anteisopentadecanoyl-phosphatidylserine decarboxylase, EC 4.1.1.65
   H+ + Phosphatidylserine (12-methyl-tetradecanoyl, anteiso-C15) -> CO2 + Phosphatidylethanolamine (12-methyl-tetradecanoyl, anteiso-C15)  (cytoplasm)
   Genes: WP_000226200.1

73. anteisopentadecanoyl-glycerol-3-phosphate O-acyltransferase, EC 2.3.1.15
   fa4coa,Anteiso-C15:0 CoA Anteisopentadecanoyl-CoA + Glycerol 3-phosphate + H+ -> 1-anteisopentadecanoyl-sn-glycerol 3-phosphate (12-methyl-tetradecanoyl, anteiso-C15) + CoA  (cytoplasm)
   Genes: WP_000446716.1 or (AYS05_RS06685 and AYS05_RS00865)

74. anteisoheptadecanoyl-1-acylglycerol-3-phosphate O-acyltransferase, EC 2.3.1.51
   1-anteisoheptadecanoyl-sn-glycerol 3-phosphate (14-methyl-hexadecanoyl, anteiso-C17) + fa12coa,Anteiso-C17:0 CoA Anteisoheptadecanoyl-CoA -> CoA + 1,2-dianteisoheptadecanoyl-sn-glycerol 3-phosphate (14-methyl-hexadecanoyl, anteiso-C17)  (cytoplasm)
   Genes: WP_000841277.1 or AYS05_RS06180

75. anteisoheptadecanoyl-phosphatidate cytidylyltransferase, EC 2.7.7.41
   CTP + H+ + 1,2-dianteisoheptadecanoyl-sn-glycerol 3-phosphate (14-methyl-hexadecanoyl, anteiso-C17) -> CDP-1,2-dianteisoheptadecanoylglycerol (14-methyl-hexadecanoyl, anteiso-C17) + Diphosphate  (cytoplasm)
   Genes: WP_000657928.1 or AYS05_RS00935

76. anteisoheptadecanoyl-CDPdiacylglycerolsn-glycerol-3-phosphate 3-phosphatidyltransferase, EC 2.7.8.5
   CDP-1,2-dianteisoheptadecanoylglycerol (14-methyl-hexadecanoyl, anteiso-C17) + Glycerol 3-phosphate -> CMP + H+ + Phosphatidylglycerophosphate (14-methyl-hexadecanoyl, anteiso-C17)  (cytoplasm)
   Genes: AYS05_RS02000 or WP_000866197.1

77. anteisoheptadecanoyl-Phosphatidylglycerophosphate phosphohydrolase, EC 3.1.3.27
   H2O + Phosphatidylglycerophosphate (14-methyl-hexadecanoyl, anteiso-C17) -> Phosphatidylglycerol (14-methyl-hexadecanoyl, anteiso-C17) + phosphate  (cytoplasm)
   Genes: WP_000357344.1 or AYS05_RS04145

78. anteisoheptadecanoyl-CDPdiacylglycerol-serine O-phosphatidyltransferase, EC 2.7.8.8
   CDP-1,2-dianteisoheptadecanoylglycerol (14-methyl-hexadecanoyl, anteiso-C17) + L-serine -> CMP + H+ + Phosphatidylserine (14-methyl-hexadecanoyl, anteiso-C17)  (cytoplasm)
   Genes: WP_001122192.1 or AYS05_RS01720

79. anteisoheptadecanoyl-phosphatidylserine decarboxylase, EC 4.1.1.65
   H+ + Phosphatidylserine (14-methyl-hexadecanoyl, anteiso-C17) -> CO2 + Phosphatidylethanolamine (14-methyl-hexadecanoyl, anteiso-C17)  (cytoplasm)
   Genes: WP_000226200.1

80. anteisoheptadecanoyl-glycerol-3-phosphate O-acyltransferase, EC 2.3.1.15
   fa12coa,Anteiso-C17:0 CoA Anteisoheptadecanoyl-CoA + Glycerol 3-phosphate -> 1-anteisoheptadecanoyl-sn-glycerol 3-phosphate (14-methyl-hexadecanoyl, anteiso-C17) + CoA  (cytoplasm)
   Genes: WP_000446716.1 or (AYS05_RS06685 and AYS05_RS00865)

81. N-Acyl-L-amino-acid amidohydrolase
   N-Acyl-L-amino acid + H2O <-> R total + H+ + L-2-Amino acid  (cytoplasm)
   Genes: WP_000339221.1

82. 6-carboxyhexanoate-CoA ligase, EC 6.2.1.14
   ATP + CoA + Pimelate -> AMP + Pimeloyl-CoA + Diphosphate  (cytoplasm)

83. Choline dehydrogenase (NADP)
   Choline + NADP+ <-> betaine aldehyde + H+ + NADPH  (cytoplasm)
   Genes: AYS05_RS02130

84. diacylglycerol kinase (n-C12:0), EC 2.7.1.107
   1,2-Diacyl-sn-glycerol (didodecanoyl, n-C12:0) + ATP -> ADP + H+ + 1,2-didodecanoyl-sn-glycerol 3-phosphate  (cytoplasm)
   Genes: WP_001279270.1 or AYS05_RS03940

85. CDP-diacylglycerol synthetase (n-C12:0), EC 2.7.7.41
   CTP + H+ + 1,2-didodecanoyl-sn-glycerol 3-phosphate -> CDP-1,2-didodecanoylglycerol + Diphosphate  (cytoplasm)
   Genes: WP_000657928.1 or AYS05_RS00935

86. CDP-Diacylglycerol pyrophostatase (n-C12:0), EC 3.6.1.26
   CDP-1,2-didodecanoylglycerol + H2O -> CMP + 2 H+ + 1,2-didodecanoyl-sn-glycerol 3-phosphate  (cytoplasm)
   Genes: AYS05_RS04820

87. Phosphatidylglycerol synthase (n-C12:0), EC 2.7.8.5
   CDP-1,2-didodecanoylglycerol + Glycerol 3-phosphate -> CMP + H+ + Phosphatidylglycerophosphate (didodecanoyl, n-C12:0)  (cytoplasm)
   Genes: AYS05_RS02000 or WP_000866197.1

88. phosphatidylglycerol phosphate phosphatase (n-C14:0), EC 3.1.3.27
   H2O + Phosphatidylglycerophosphate (didodecanoyl, n-C12:0) -> Phosphatidylglycerol (didodecanoyl, n-C12:0) + phosphate  (cytoplasm)
   Genes: WP_000357344.1 or AYS05_RS04145

89. Phosphatidylserine syntase (n-C12:0), EC 2.7.8.8
   CDP-1,2-didodecanoylglycerol + L-serine -> CMP + H+ + phosphatidylserine (didodecanoyl, n-C12:0)  (cytoplasm)
   Genes: WP_001122192.1 or AYS05_RS01720

90. Phosphatidylserine decarboxylase (n-C12:0), EC 4.1.1.65
   H+ + phosphatidylserine (didodecanoyl, n-C12:0) -> CO2 + phosphatidylethanolamine (didodecanoyl, n-C12:0)  (cytoplasm)
   Genes: WP_000226200.1

91. diacylglycerol kinase (n-C14:0), EC 2.7.1.107
   1,2-Diacyl-sn-glycerol (ditetradecanoyl, n-C14:0) + ATP -> ADP + H+ + 1,2-ditetradecanoyl-sn-glycerol 3-phosphate  (cytoplasm)
   Genes: WP_001279270.1 or AYS05_RS03940

92. diacylglycerol kinase (n-C14:1), EC 2.7.1.107
   1,2-Diacyl-sn-glycerol (ditetradec-7-enoyl, n-C14:1) + ATP -> ADP + H+ + 1,2-ditetradec-7-enoyl-sn-glycerol 3-phosphate  (cytoplasm)
   Genes: WP_001279270.1 or AYS05_RS03940

93. CDP-diacylglycerol synthetase (n-C14:1), EC 2.7.7.41
   CTP + H+ + 1,2-ditetradec-7-enoyl-sn-glycerol 3-phosphate -> CDP-1,2-ditetradec-7-enoylglycerol + Diphosphate  (cytoplasm)
   Genes: AYS05_RS00935 or WP_000657928.1

94. CDP-Diacylglycerol pyrophostatase (n-C14:1), EC 3.6.1.26
   CDP-1,2-ditetradec-7-enoylglycerol + H2O -> CMP + 2 H+ + 1,2-ditetradec-7-enoyl-sn-glycerol 3-phosphate  (cytoplasm)
   Genes: AYS05_RS04820

95. Phosphatidylglycerol synthase (n-C14:1), EC 2.7.8.5
   CDP-1,2-ditetradec-7-enoylglycerol + Glycerol 3-phosphate -> CMP + H+ + Phosphatidylglycerophosphate (ditetradec-7-enoyl, n-C14:1)  (cytoplasm)
   Genes: AYS05_RS02000 or WP_000866197.1

96. phosphatidylglycerol phosphate phosphatase (n-C14:1), EC 3.1.3.27
   H2O + Phosphatidylglycerophosphate (ditetradec-7-enoyl, n-C14:1) -> Phosphatidylglycerol (ditetradec-7-enoyl, n-C14:1) + phosphate  (cytoplasm)
   Genes: WP_000357344.1 or AYS05_RS04145

97. Phosphatidylserine syntase (n-C14:1), EC 2.7.8.8
   CDP-1,2-ditetradec-7-enoylglycerol + L-serine -> CMP + H+ + phosphatidylserine (ditetradec-7-enoyl, n-C14:1)  (cytoplasm)
   Genes: WP_001122192.1 or AYS05_RS01720

98. Phosphatidylserine decarboxylase (n-C14:1), EC 4.1.1.65
   H+ + phosphatidylserine (ditetradec-7-enoyl, n-C14:1) -> CO2 + phosphatidylethanolamine (ditetradec-7-enoyl, n-C14:1)  (cytoplasm)
   Genes: WP_000226200.1

99. diacylglycerol kinase (n-C16:0), EC 2.7.1.107
   1,2-Diacyl-sn-glycerol (dihexadecanoyl, n-C16:0) + ATP -> ADP + H+ + 1,2-dihexadecanoyl-sn-glycerol 3-phosphate  (cytoplasm)
   Genes: AYS05_RS03940 or WP_001279270.1

100. diacylglycerol kinase (n-C16:1), EC 2.7.1.107
   1,2-Diacyl-sn-glycerol (dihexadec-9-enoyl, n-C16:1) + ATP -> ADP + H+ + 1,2-dihexadec-9-enoyl-sn-glycerol 3-phosphate  (cytoplasm)
   Genes: AYS05_RS03940 or WP_001279270.1

101. CDP-diacylglycerol synthetase (n-C16:1), EC 2.7.7.41
   CTP + H+ + 1,2-dihexadec-9-enoyl-sn-glycerol 3-phosphate -> CDP-1,2-dihexadec-9-enoylglycerol + Diphosphate  (cytoplasm)
   Genes: WP_000657928.1 or AYS05_RS00935

102. CDP-Diacylglycerol pyrophostatase (n-C16:1), EC 3.6.1.26
   CDP-1,2-dihexadec-9-enoylglycerol + H2O -> CMP + 2 H+ + 1,2-dihexadec-9-enoyl-sn-glycerol 3-phosphate  (cytoplasm)
   Genes: AYS05_RS04820

103. Phosphatidylglycerol synthase (n-C16:1), EC 2.7.8.5
   CDP-1,2-dihexadec-9-enoylglycerol + Glycerol 3-phosphate -> CMP + H+ + Phosphatidylglycerophosphate (dihexadec-9-enoyl, n-C16:1)  (cytoplasm)
   Genes: WP_000866197.1 or AYS05_RS02000

104. phosphatidylglycerol phosphate phosphatase (n-C16:1), EC 3.1.3.27
   H2O + Phosphatidylglycerophosphate (dihexadec-9-enoyl, n-C16:1) -> Phosphatidylglycerol (dihexadec-9-enoyl, n-C16:1) + phosphate  (cytoplasm)
   Genes: WP_000357344.1 or AYS05_RS04145

105. Phosphatidylserine syntase (n-C16:1), EC 2.7.8.8
   CDP-1,2-dihexadec-9-enoylglycerol + L-serine -> CMP + H+ + phosphatidylserine (dihexadec-9-enoyl, n-C16:1)  (cytoplasm)
   Genes: WP_001122192.1 or AYS05_RS01720

106. Phosphatidylserine decarboxylase (n-C16:1), EC 4.1.1.65
   H+ + phosphatidylserine (dihexadec-9-enoyl, n-C16:1) -> CO2 + phosphatidylethanolamine (dihexadec-9enoyl, n-C16:1)  (cytoplasm)
   Genes: WP_000226200.1

107. diacylglycerol kinase (n-C18:0), EC 2.7.1.107
   1,2-Diacyl-sn-glycerol (dioctadecanoyl, n-C18:0) + ATP -> ADP + H+ + 1,2-dioctadecanoyl-sn-glycerol 3-phosphate  (cytoplasm)
   Genes: WP_001279270.1 or AYS05_RS03940

108. diacylglycerol kinase (n-C18:1), EC 2.7.1.107
   1,2-Diacyl-sn-glycerol (dioctadec-11-enoyl, n-C18:1) + ATP -> ADP + H+ + 1,2-dioctadec-11-enoyl-sn-glycerol 3-phosphate  (cytoplasm)
   Genes: AYS05_RS03940 or WP_001279270.1

109. CDP-diacylglycerol synthetase (n-C18:1), EC 2.7.7.41
   CTP + H+ + 1,2-dioctadec-11-enoyl-sn-glycerol 3-phosphate -> CDP-1,2-dioctadec-11-enoylglycerol + Diphosphate  (cytoplasm)
   Genes: WP_000657928.1 or AYS05_RS00935

110. CDP-Diacylglycerol pyrophostatase (n-C18:1), EC 3.6.1.26
   CDP-1,2-dioctadec-11-enoylglycerol + H2O -> CMP + 2 H+ + 1,2-dioctadec-11-enoyl-sn-glycerol 3-phosphate  (cytoplasm)
   Genes: AYS05_RS04820

111. Phosphatidylglycerol synthase (n-C18:1), EC 2.7.8.5
   CDP-1,2-dioctadec-11-enoylglycerol + Glycerol 3-phosphate -> CMP + H+ + Phosphatidylglycerophosphate (dioctadec-11-enoyl, n-C18:1)  (cytoplasm)
   Genes: WP_000866197.1 or AYS05_RS02000

112. phosphatidylglycerol phosphate phosphatase (n-C18:1), EC 3.1.3.27
   H2O + Phosphatidylglycerophosphate (dioctadec-11-enoyl, n-C18:1) -> Phosphatidylglycerol (dioctadec-11-enoyl, n-C18:1) + phosphate  (cytoplasm)
   Genes: AYS05_RS04145 or WP_000357344.1

113. Phosphatidylserine syntase (n-C18:1), EC 2.7.8.8
   CDP-1,2-dioctadec-11-enoylglycerol + L-serine -> CMP + H+ + phosphatidylserine (dioctadec-11-enoyl, n-C18:1)  (cytoplasm)
   Genes: AYS05_RS01720 or WP_001122192.1

114. Phosphatidylserine decarboxylase (n-C18:1), EC 4.1.1.65
   H+ + phosphatidylserine (dioctadec-11-enoyl, n-C18:1) -> CO2 + phosphatidylethanolamine (dioctadec-11-enoyl, n-C18:1)  (cytoplasm)
   Genes: WP_000226200.1

115. Ethanolamine-Phosphate Cytidylyltransferase, EC 2.7.7.14
   (2-Aminoethyl)phosphonate + CTP + H+ -> CMP-2-aminoethylphosphonate + Diphosphate  (cytoplasm)
   Genes: AYS05_RS06125

116. glycerol-3-phosphate acyltransferase (C12:0), EC 2.3.1.15
   Dodecanoyl-ACP (n-C12:0ACP) + Glycerol 3-phosphate -> 1-acyl-sn-glycerol 3-phosphate(2-) + acyl carrier protein  (cytoplasm)
   Genes: WP_000446716.1 or (AYS05_RS06685 and AYS05_RS00865)

117. 1-tetradecanoyl-sn-glycerol 3-phosphate O-acyltransferase (n-C12:0), EC 2.3.1.51
   1-acyl-sn-glycerol 3-phosphate(2-) + Dodecanoyl-ACP (n-C12:0ACP) -> acyl carrier protein + 1,2-didodecanoyl-sn-glycerol 3-phosphate  (cytoplasm)
   Genes: WP_000841277.1 or AYS05_RS06180

118. glycerol-3-phosphate acyltransferase (C14:0), EC 2.3.1.15
   Glycerol 3-phosphate + Myristoyl-ACP (n-C14:0ACP) -> 1-tetradecanoyl-sn-glycerol 3-phosphate + acyl carrier protein  (cytoplasm)
   Genes: WP_000446716.1 or (AYS05_RS00865 and AYS05_RS06685)

119. 1-tetradecanoyl-sn-glycerol 3-phosphate O-acyltransferase (n-C14:0), EC 2.3.1.51
   1-tetradecanoyl-sn-glycerol 3-phosphate + Myristoyl-ACP (n-C14:0ACP) -> acyl carrier protein + 1,2-ditetradecanoyl-sn-glycerol 3-phosphate  (cytoplasm)
   Genes: AYS05_RS06180 or WP_000841277.1

120. glycerol-3-phosphate acyltransferase (C14:1), EC 2.3.1.15
   Glycerol 3-phosphate + cis-tetradec-7-enoyl-[acyl-carrier protein] (n-C14:1) -> 1-tetradec-7-enoyl-sn-glycerol 3-phosphate + acyl carrier protein  (cytoplasm)
   Genes: WP_000446716.1 or (AYS05_RS00865 and AYS05_RS06685)

121. 1-tetradec-7-enoyl-sn-glycerol 3-phosphate O-acyltransferase (n-C14:1), EC 2.3.1.51
   1-tetradec-7-enoyl-sn-glycerol 3-phosphate + cis-tetradec-7-enoyl-[acyl-carrier protein] (n-C14:1) -> acyl carrier protein + 1,2-ditetradec-7-enoyl-sn-glycerol 3-phosphate  (cytoplasm)
   Genes: WP_000841277.1 or AYS05_RS06180

122. glycerol-3-phosphate acyltransferase (C16:0), EC 2.3.1.15
   Glycerol 3-phosphate + Palmitoyl-ACP (n-C16:0ACP) -> 1-hexadecanoyl-sn-glycerol 3-phosphate + acyl carrier protein  (cytoplasm)
   Genes: WP_000446716.1 or (AYS05_RS06685 and AYS05_RS00865)

123. 1-hexadecanoyl-sn-glycerol 3-phosphate O-acyltransferase (n-C16:0), EC 2.3.1.51
   1-hexadecanoyl-sn-glycerol 3-phosphate + Palmitoyl-ACP (n-C16:0ACP) -> acyl carrier protein + 1,2-dihexadecanoyl-sn-glycerol 3-phosphate  (cytoplasm)
   Genes: AYS05_RS06180 or WP_000841277.1

124. glycerol-3-phosphate acyltransferase (C16:1), EC 2.3.1.15
   Glycerol 3-phosphate + cis-hexadec-9-enoyl-[acyl-carrier protein] (n-C16:1) -> 1-hexadec-9-enoyl-sn-glycerol 3-phosphate + acyl carrier protein  (cytoplasm)
   Genes: WP_000446716.1 or (AYS05_RS00865 and AYS05_RS06685)

125. 1-hexadec-7-enoyl-sn-glycerol 3-phosphate O-acyltransferase (n-C16:1), EC 2.3.1.51
   1-hexadec-9-enoyl-sn-glycerol 3-phosphate + cis-hexadec-9-enoyl-[acyl-carrier protein] (n-C16:1) -> acyl carrier protein + 1,2-dihexadec-9-enoyl-sn-glycerol 3-phosphate  (cytoplasm)
   Genes: AYS05_RS06180 or WP_000841277.1

126. glycerol-3-phosphate acyltransferase (C18:0), EC 2.3.1.15
   Glycerol 3-phosphate + Octadecanoyl-ACP (n-C18:0ACP) -> 1-octadecanoyl-sn-glycerol 3-phosphate + acyl carrier protein  (cytoplasm)
   Genes: WP_000446716.1 or (AYS05_RS00865 and AYS05_RS06685)

127. 1-octadecanoyl-sn-glycerol 3-phosphate O-acyltransferase (n-C18:0), EC 2.3.1.51
   1-octadecanoyl-sn-glycerol 3-phosphate + Octadecanoyl-ACP (n-C18:0ACP) -> acyl carrier protein + 1,2-dioctadecanoyl-sn-glycerol 3-phosphate  (cytoplasm)
   Genes: AYS05_RS06180 or WP_000841277.1

128. glycerol-3-phosphate acyltransferase (C18:1), EC 2.3.1.15
   Glycerol 3-phosphate + cis-octadec-11-enoyl-[acyl-carrier protein] (n-C18:1) -> 1-octadec-11-enoyl-sn-glycerol 3-phosphate + acyl carrier protein  (cytoplasm)
   Genes: WP_000446716.1 or (AYS05_RS00865 and AYS05_RS06685)

129. 1-octadec-7-enoyl-sn-glycerol 3-phosphate O-acyltransferase (n-C18:1), EC 2.3.1.51
   1-octadec-11-enoyl-sn-glycerol 3-phosphate + cis-octadec-11-enoyl-[acyl-carrier protein] (n-C18:1) -> acyl carrier protein + 1,2-dioctadec-11-enoyl-sn-glycerol 3-phosphate  (cytoplasm)
   Genes: AYS05_RS06180 or WP_000841277.1

130. Glycerol-3-Phosphate Dehydrogenase (NAD), EC 1.1.1.94
   Glycerol 3-phosphate + NAD+ <-> Dihydroxyacetone phosphate + H+ + NADH  (cytoplasm)
   Genes: AYS05_RS02635 or AYS05_RS02635

131. glycerol-3-phosphate dehydrogenase (NADP), EC 1.1.1.94
   Glycerol 3-phosphate + NADP+ -> Dihydroxyacetone phosphate + H+ + NADPH  (cytoplasm)
   Genes: AYS05_RS02635 or AYS05_RS02635

132. Phosphatidylcholine:Sterol O-Acyltransferase, EC 2.3.1.43
   cholesterol + Phosphatidylcholine -> lysophosphatidylcholine + cholesterol ester  (cytoplasm)
   Genes: WP_000491923.1 or AYS05_RS03445

133. Lysolecithin 2,3-acylmutase
   2-Acyl-Sn-Glycero-3-Phosphocholine <-> lysophosphatidylcholine  (cytoplasm)
   Genes: WP_000688462.1 or AYS05_RS00270 or AYS05_RS05820

134. anteisoheptadecanoyl-Diacylglycerol kinase, EC 2.7.1.107
   1,2-Dianteisoheptadecanoyl-sn-glycerol + ATP -> ADP + H+ + 1,2-dianteisoheptadecanoyl-sn-glycerol 3-phosphate (14-methyl-hexadecanoyl, anteiso-C17)  (cytoplasm)
   Genes: AYS05_RS03940 or WP_001279270.1

135. anteisopentadecanoyl-Diacylglycerol kinase, EC 2.7.1.107
   1,2-Dianteisopentadecanoyl-sn-glycerol + ATP -> ADP + H+ + 1,2-dianteisopentadecanoyl-sn-glycerol 3-phosphate (12-methyl-tetradecanoyl, anteiso-C15)  (cytoplasm)
   Genes: AYS05_RS03940 or WP_001279270.1

136. isoheptadecanoyl-Diacylglycerol kinase, EC 2.7.1.107
   1,2-Diisoheptadecanoyl-sn-glycerol + ATP -> ADP + H+ + 1,2-diisoheptadecanoyl-sn-glycerol 3-phosphate (15-methyl-hexadecanoyl, iso-C17)  (cytoplasm)
   Genes: WP_001279270.1 or AYS05_RS03940

137. isohexadecanoyl-Diacylglycerol kinase, EC 2.7.1.107
   1,2-Diisohexadecanoyl-sn-glycerol + ATP -> ADP + H+ + 1,2-diisohexadecanoyl-sn-glycerol 3-phosphate (14-methyl-pentadecanoyl, iso-C16)  (cytoplasm)
   Genes: WP_001279270.1 or AYS05_RS03940

138. isopentadecanoyl-Diacylglycerol kinase, EC 2.7.1.107
   1,2-Diisopentadecanoyl-sn-glycerol + ATP -> ADP + H+ + 1,2-diisopentadecanoyl-sn-glycerol 3-phosphate (13-methyl-tetradecanoyl, iso-C15)  (cytoplasm)
   Genes: WP_001279270.1 or AYS05_RS03940

139. isotetradecanoyl-Diacylglycerol kinase, EC 2.7.1.107
   1,2-Diisotetradecanoyl-sn-glycerol + ATP -> ADP + H+ + 1,2-diisotetradecanoyl-sn-glycerol 3-phosphate (12-methyl-tridecanoyl, iso-C14)  (cytoplasm)
   Genes: AYS05_RS03940 or WP_001279270.1

140. CTP:N-methylethanolamine-phosphate cytidylyltransferase
   N-methylethanolaminium phosphate(1-) + CTP + H+ <-> CDP-N-methylethanolamine + Diphosphate  (cytoplasm)
   Genes: AYS05_RS01985

141. Phosphoethanolamine Cytidyltransferase, EC 2.7.7.14
   CTP + O-phosphonatoethanaminium(1-) + H+ -> CDP-ethanolamine(1-) + Diphosphate  (cytoplasm)
   Genes: AYS05_RS06125

142. Alkyl Acylglycerol Phosphoethanolamine Transferase
   1-alkyl 2-acylglycerol + CDP-ethanolamine(1-) + H+ -> 1-alkyl 2-acylglycerol 3-phosphoethanolamine + CMP + H2O  (cytoplasm)
   Genes: WP_001900828.1 or AYS05_RS03075

Subsystem: Glycerophospholipid metabolism